AGORA2 Enterococcus faecalis C19315WT: Galactose metabolism
Organism: Enterococcus faecalis C19315WT
10 reactions and 17 genes.

reaction | equation | compartment | EC | gene rule | PMID
6-phospho-beta-galactosidase | H2O + Lactose 6-phosphate <=> 6-Phospho-D-galactose + D-glucose | cytosol | 3.2.1.85 | - | -
6-phospho-beta-galactosidase | H2O + Lactose 6-phosphate <=> 6-Phospho-D-galactose + beta D-glucose | cytosol | 3.2.1.85 | Q9C_RS13105 | -
galactose-6-phosphate isomerase | 6-Phospho-D-galactose <=> D-Tagatose 6-phosphate | cytosol | 5.3.1.26 | (Q9C_RS13135 or Q9C_RS12720) or (Q9C_RS13130 or Q9C_RS12715) | -
b-galactosidase | H2O + Lactose => D-Galactose + D-glucose | cytosol | 3.2.1.23 | Q9C_RS12515 | -
Galactokinase | ATP + D-Galactose => ADP + D-galactopyranose 1-phosphate + H+ | cytosol | 2.7.1.6 | Q9C_RS09080 | -
Galactose-1-Phosphate Uridylyltransferase | D-galactopyranose 1-phosphate + H+ + UTP <=> Diphosphate + UDP-D-galactose(2-) | cytosol | 2.7.7.10, 2.7.7.64 | Q9C_RS17005 or Q9C_RS09090 | -
UDPglucose 4-Epimerase | UDPglucose <=> UDP-D-galactose(2-) | cytosol | 5.1.3.2 | Q9C_RS09085 or Q9C_RS14315 or Q9C_RS06985 or Q9C_RS17010 | -
UDPglucose-Hexose-1-Phosphate Uridylyltransferase | D-galactopyranose 1-phosphate + UDPglucose <=> D-Glucose 1-phosphate + UDP-D-galactose(2-) | cytosol | 2.7.7.12 | - | -
UTP-Glucose-1-Phosphate Uridylyltransferase | D-Glucose 1-phosphate + H+ + UTP <=> Diphosphate + UDPglucose | cytosol | 2.7.7.9 | Q9C_RS12245 | -
Tagatose-bisphosphate aldolase | D-Tagatose 1,6-biphosphate <=> Dihydroxyacetone phosphate + Glyceraldehyde 3-phosphate | cytosol | 4.1.2.40 | Q9C_RS07230 or Q9C_RS13120 or Q9C_RS12525 | -

Genes: Q9C_RS13105, Q9C_RS13135, Q9C_RS12720, Q9C_RS13130, Q9C_RS12715, Q9C_RS09080, Q9C_RS17005, Q9C_RS09090, Q9C_RS12245, Q9C_RS12515, Q9C_RS07230, Q9C_RS13120, Q9C_RS12525, Q9C_RS09085, Q9C_RS14315, Q9C_RS06985, Q9C_RS17010